One subsystem of Carter_MODEL (jplfaria/play), a genome-scale metabolic model of an organism or community that the file does not name: 4 reactions.
The model file names no subsystems; reactions are grouped by the subsystem or pathway that their identifiers have in BiGG, VMH, KEGG or MetaCyc, so a group may be only a fragment of its pathway.

reaction | equation | compartment | EC | gene rule | PMID
4-Carboxymethylenebut-2-en-4-olide lactonohydrolase | 4-Carboxymethylenebut-2-en-4-olide + H2O <=> Maleylacetate | c | - | - | -
rxn03719 | 2,4-D + 2-Oxoglutarate + O2 <=> 2,4-Dichlorophenol + Glyoxalate + Succinate + CO2 | c | - | - | -
2,4-dichlorophenol,NADPH:oxygen oxidoreductase(6-hydroxylating) | 2,4-Dichlorophenol + O2 + NADPH + H+ <=> 3,5-Dichlorocatechol + NADP + H2O | c | - | - | -
Pentachlorophenol,NADPH:oxygen oxidoreductase (hydroxylating, | PCP + O2 + 2 NADPH + H+ <=> Tetrachlorohydroquinone + Cl- + 2 NADP + H2O | c | - | - | -

Subsystem: Chlorocyclohexane and chlorobenzene degradation